Citrate cycle (TCA cycle) in Janthinobacterium agaricidamnosum NBRC 102515 = DSM 9628
Subsystem of KBase model GCF_000723165.1, a genome-scale metabolic model of Janthinobacterium agaricidamnosum NBRC 102515 = DSM 9628. It holds 11 reactions and 12 genes.
The model file names no subsystems; reactions are grouped by the subsystem or pathway that their identifiers have in BiGG, VMH, KEGG or MetaCyc, so a group may be only a fragment of its pathway.

1. (S)-malate:NAD+ oxidoreductase (rxn00248_c0), EC 1.1.1.299, 1.1.1.37
   NAD + L-Malate <-> NADH + Oxaloacetate + H+  (cytosol)
   Genes: GJA_RS16245

2. acetyl-CoA:oxaloacetate C-acetyltransferase (thioester-hydrolysing) (rxn00256_c0), EC 2.3.3.1, 2.3.3.16, 2.3.3.3
   H2O + Acetyl-CoA + Oxaloacetate -> CoA + H+ + Citrate  (cytosol)
   Genes: GJA_RS16210 and GJA_RS08560

3. citrate hydro-lyase (cis-aconitate-forming) (rxn00974_c0), EC 4.2.1.3, 4.2.1.4
   Citrate <-> H2O + cis-Aconitate  (cytosol)
   Genes: GJA_RS16260

4. isocitrate hydro-lyase (cis-aconitate-forming) (rxn01388_c0), EC 4.2.1.3
   Isocitrate <-> H2O + cis-Aconitate  (cytosol)
   Genes: GJA_RS16260

5. Succinate:CoA ligase (ADP-forming) (rxn00285_c0), EC 6.2.1.5
   ATP + CoA + Succinate <-> ADP + Phosphate + Succinyl-CoA  (cytosol)
   Genes: GJA_RS02480 and GJA_RS02485

6. succinyl-CoA:enzyme N6-(dihydrolipoyl)lysine S-succinyltransferase (rxn01872_c0), EC 2.3.1.61
   Succinyl-CoA + Dihydrolipoamide <-> CoA + S-Succinyldihydrolipoamide  (cytosol)
   Genes: GJA_RS16175

7. 3-Carboxy-1-hydroxypropyl-ThPP:lipoamde (rxn02376_c0), EC 1.2.4.2
   Lipoamide + 3-Carboxy-1-hydroxypropyl-ThPP <-> TPP + S-Succinyldihydrolipoamide  (cytosol)
   Genes: GJA_RS16180

8. 2-Oxoglutarate:Thiamin diphosphate 2-oxidoreductase(decarboxylating (rxn00441_c0), EC 1.2.4.2
   2-Oxoglutarate + TPP + H+ -> CO2 + 3-Carboxy-1-hydroxypropyl-ThPP  (cytosol)
   Genes: GJA_RS16180

9. (S)-malate hydro-lyase (fumarate-forming) (rxn00799_c0), EC 4.2.1.2
   L-Malate <-> H2O + Fumarate  (cytosol)
   Genes: GJA_RS19810 or GJA_RS19175

10. Isocitrate:NADP+ oxidoreductase (decarboxylating) (rxn01387_c0), EC 1.1.1.42
   NADP + Isocitrate <-> NADPH + H+ + Oxalosuccinate  (cytosol)
   Genes: GJA_RS18325 and GJA_RS10585

11. oxalosuccinate carboxy-lyase (2-oxoglutarate-forming) (rxn00199_c0), EC 1.1.1.42, 4.1.1.-
   H+ + Oxalosuccinate -> CO2 + 2-Oxoglutarate  (cytosol)
   Genes: GJA_RS18325 and GJA_RS10585

Genes: GJA_RS18325, GJA_RS10585, GJA_RS16180, GJA_RS16175, GJA_RS16245, GJA_RS02480, GJA_RS02485, GJA_RS19810, GJA_RS19175, GJA_RS16260, GJA_RS16210, GJA_RS08560